agita_genomic (mishakula-group/Dechloromonas_agitata_GSM): tetrapyrrole biosynthesis II (from glycine)
Organism: an organism or community that the file does not name
3 reactions and 2 genes.

1. 5-aminolevulinate hydro-lyase (adding 5-aminolevulinate and cyclizing; porphobilinogen-forming) (PPBNGS), EC 4.2.1.24
   2 5-Aminolevulinate-c0 -> 2 H2O-c0 + H+-c0 + Porphobilinogen-c0  (cytosol)
   Genes: NZ_KI912532_1_1547017_1547931

2. porphobilinogen:(4-[2-carboxyethyl]-3-[carboxymethyl]pyrrol-2-yl)methyltransferase (hydrolysing) (HMBS), EC 2.5.1.61, 4.3.1.8
   H2O-c0 + 4 Porphobilinogen-c0 -> 4 NH3-c0 + Hydroxymethylbilane-c0  (cytosol)
   Genes: NZ_KI912532_1_1434364_1435263

3. Hydroxymethylbilane hydro-lyase(cyclizing) (UPP3S), EC 4.2.1.75
   Hydroxymethylbilane-c0 <-> H2O-c0 + UroporphyrinogenIII-c0  (cytosol)

Genes: NZ_KI912532_1_1547017_1547931, NZ_KI912532_1_1434364_1435263